One subsystem of Escherichia coli str. K-12 substr. MG1655 (macsbio/efmviz), a genome-scale metabolic model of Escherichia coli: 18 reactions and 15 genes.

1. Glycerate kinase, EC 2.7.1.165, 2.7.1.31
   (R)-Glycerate -> D-Glycerate 2-phosphate  (cytosol)
   Genes: garK

2. N-methyltryptophan oxidase, EC 1.5.3.2
   N-Methyltryptophan -> Formaldehyde + Hydrogen peroxide + L-Tryptophan  (cytosol)
   Genes: solA

3. Phosphoglycerate dehydrogenase, EC 1.1.1.95
   3-Phospho-D-glycerate -> 3-Phosphohydroxypyruvate  (cytosol)
   Genes: serA

4. Phosphoserine transaminase, EC 2.6.1.52
   3-Phosphohydroxypyruvate + L-Glutamate -> 2-Oxoglutarate + O-Phospho-L-serine  (cytosol)
   Genes: serC

5. Phosphoserine phosphatase (L-serine), EC 3.1.3.3
   O-Phospho-L-serine -> L-Serine  (cytosol)
   Genes: serB

6. Glycine hydroxymethyltransferase, reversible, EC 2.1.2.1
   L-Serine + 5,6,7,8-Tetrahydrofolate -> Glycine + 5,10-Methylenetetrahydrofolate  (cytosol)
   Genes: glyA

7. Glycine C-acetyltransferase, EC 2.3.1.29, 2.3.1.37
   Acetyl-CoA + Glycine -> L-2-Amino-3-oxobutanoate  (cytosol)
   Genes: kbl

8. Glycine C-acetyltransferase, EC 2.3.1.29, 2.3.1.37
   L-2-Amino-3-oxobutanoate -> Acetyl-CoA + Glycine  (cytosol)
   Genes: kbl

9. Glycine hydroxymethyltransferase, reversible, EC 2.1.2.1
   Glycine + 5,10-Methylenetetrahydrofolate -> L-Serine + 5,6,7,8-Tetrahydrofolate  (cytosol)
   Genes: glyA

10. L-serine dehydrogenase, EC 1.1.1.276
   L-Serine -> 2-Aminomalonate semialdehyde  (cytosol)
   Genes: ydfG

11. D-serine dehydrogenase
   2-Aminomalonate semialdehyde -> D-Serine  (cytosol)
   Genes: ydfG

12. D-serine dehydrogenase
   D-Serine -> 2-Aminomalonate semialdehyde  (cytosol)
   Genes: ydfG

13. L-serine dehydrogenase, EC 1.1.1.276
   2-Aminomalonate semialdehyde -> L-Serine  (cytosol)
   Genes: ydfG

14. L-serine deaminase, EC 4.3.1.15, 4.3.1.17, 4.3.1.19
   L-Serine -> Pyruvate  (cytosol)
   Genes: sdaA or tnaA or tdcG or sdaB

15. D-serine deaminase, EC 4.3.1.18
   D-Serine -> Pyruvate  (cytosol)
   Genes: dsdA

16. Phospho-L-serine phosphatase (periplasmic), EC 3.1.3.3
   O-Phospho-L-serine -> L-Serine  (periplasm)
   Genes: aphA

17. Sarcosine oxidase, EC 1.5.3.1
   Sarcosine -> Formaldehyde + Glycine + Hydrogen peroxide  (cytosol)
   Genes: solA

18. L-threonine dehydrogenase, EC 1.1.1.103
   L-Threonine -> L-2-Amino-3-oxobutanoate  (cytosol)
   Genes: tdh

Genes: ydfG, glyA, kbl, garK, solA, serA, serC, serB, aphA, dsdA, sdaA, tnaA, tdcG, sdaB, tdh

Subsystem: Glycine and Serine Metabolism